Lysine metabolism in Helicobacter pylori R046Wa
Subsystem of AGORA2 Helicobacter pylori R046Wa, a genome-scale metabolic model of Helicobacter pylori R046Wa, version 2.01. It holds 13 reactions and 17 genes.
Reactions are grouped by the subsystem they have in other AGORA2 strains.

1. Lysine biosynthesis AAA pathway 2/AcetylCoA to Lysine (ACCOALYS2)
   N2-Acetyl-L-aminoadipyl-delta-phosphate + Nicotinamide adenine dinucleotide phosphate - reduced → N2-Acetyl-L-aminoadipate semialdehyde + Nicotinamide adenine dinucleotide phosphate + hydrogenphosphate  (cytoplasm)
   Genes: WP_000860859.1 or OUO_RS07580

2. N2-(D-1-carboxylethyl)-L-lysine:NADP+ oxidoreductase (L-lysine-forming) (CELYSOR)
   Water + Lysopine + Nicotinamide adenine dinucleotide phosphate ⇌ proton + L-lysine + Nicotinamide adenine dinucleotide phosphate - reduced + Pyruvate  (cytoplasm)
   Genes: WP_000404551.1 or OUO_RS07420

3. lysine decarboxylase (LYSDC), EC 4.1.1.18
   proton + L-lysine → 1,5-Diaminopentane + Carbon dioxide  (cytoplasm)
   Genes: OUO_RS03845 or WP_001158590.1

4. 4-hydroxy-tetrahydrodipicolinate synthase (4HTHDS)
   L-Aspartate 4-semialdehyde + Pyruvate ⇌ 4-hydroxy-tetrahydrodipicolinate + Water + proton  (cytoplasm)
   Genes: 1145116.3.832.peg

5. 4-hydroxy-tetrahydrodipicolinate reductase (4HTHDR)
   4-hydroxy-tetrahydrodipicolinate + proton + Nicotinamide adenine dinucleotide - reduced ⇌ Water + Nicotinamide adenine dinucleotide + 2,3,4,5-Tetrahydrodipicolinate  (cytoplasm)
   Genes: 1145116.3.773.peg

6. tetrahydrodipicolinate succinylase (THDPS), EC 2.3.1.117
   Water + Succinyl-CoA + 2,3,4,5-Tetrahydrodipicolinate → Coenzyme A + N-Succinyl-2-L-amino-6-oxoheptanedioate  (cytoplasm)
   Genes: 1145116.3.577.peg

7. succinyldiaminopimelate transaminase (SDPTA), EC 2.6.1.17
   2-Oxoglutarate + N-Succinyl-LL-2,6-diaminoheptanedioate ⇌ L-glutamate + N-Succinyl-2-L-amino-6-oxoheptanedioate  (cytoplasm)
   Genes: 1145116.3.575_9.peg

8. N6-(L-1,3-Dicarboxypropyl)-L-lysine:NAD+ oxidoreductase (SACCRPOR)
   Water + Nicotinamide adenine dinucleotide + L-saccharopinate(1-) ⇌ L-allysine + L-glutamate + proton + Nicotinamide adenine dinucleotide - reduced  (cytoplasm)
   Genes: WP_025447139.1

9. N-acetyl-L,L-diaminopimelate deacetylase (DAPDA), EC 3.5.1.47
   Water + N6-Acetyl-LL-2,6-diaminoheptanedioate ⇌ LL-2,6-Diaminoheptanedioate + Acetate  (cytoplasm)
   Genes: 1145116.3.517_17.peg

10. diaminopimelate epimerase (DAPE), EC 5.1.1.7
   LL-2,6-Diaminoheptanedioate ⇌ meso-2,6-Diaminoheptanedioate  (cytoplasm)
   Genes: WP_000232407.1 or OUO_RS04950

11. diaminopimelate decarboxylase (DAPDC), EC 4.1.1.20
   meso-2,6-Diaminoheptanedioate + proton → Carbon dioxide + L-lysine  (cytoplasm)
   Genes: 1145116.3.836_21.peg

12. succinyl-diaminopimelate desuccinylase (SDPDS), EC 3.5.1.18
   Water + N-Succinyl-LL-2,6-diaminoheptanedioate → LL-2,6-Diaminoheptanedioate + Succinate  (cytoplasm)
   Genes: 1145116.3.139.peg

13. rxn01421 (r0396)
   2-oxoadipate(2-) + Nicotinamide adenine dinucleotide + Ammonium ⇌ 2-aminomuconate(2-) + Water + proton + Nicotinamide adenine dinucleotide - reduced  (cytoplasm)
   Genes: WP_001169324.1